# Cardiolipin Biosynthesis CL(i-12:0/18:2(9Z,11Z)/i-13:0/a-21:0) (SMP0049252, PW050160)

Organism: Homo sapiens
Category: Disease

## Reactions and transport
1. NADH + Dihydroxyacetone phosphate + Hydrogen Ion => NAD + Glycerol 3-phosphate; catalyst: Glycerol-3-phosphate dehydrogenase [NAD(+)], cytoplasmic (GPD1)
2. Isododecanoyl-CoA + Glycerol 3-phosphate => Coenzyme A + LPA(i-12:0/0:0); catalyst: Glycerol-3-phosphate acyltransferase 1, mitochondrial (GPAM)
3. LPA(i-12:0/0:0) + (9Z,11Z)-Octadecadienoyl-CoA => Coenzyme A + PA(i-12:0/18:2(9Z,11Z)); catalyst: 1-acyl-sn-glycerol-3-phosphate acyltransferase epsilon (AGPAT5)
4. Cytidine triphosphate + PA(i-12:0/18:2(9Z,11Z)) => CDP-DG(i-12:0/18:2(9Z,11Z)) + Pyrophosphate; catalyst: Phosphatidate cytidylyltransferase 2 (CDS2); EC 2.7.7.41
5. CDP-DG(i-12:0/18:2(9Z,11Z)) + Glycerol 3-phosphate => Cytidine monophosphate + PGP(i-12:0/18:2(9Z,11Z)); catalyst: CDP-diacylglycerol--glycerol-3-phosphate 3-phosphatidyltransferase, mitochondrial (PGS1); EC 2.7.8.5
6. PGP(i-12:0/18:2(9Z,11Z)) + Water => PG(i-12:0/18:2(9Z,11Z)) + Phosphate; catalyst: Phosphatidylglycerophosphatase and protein-tyrosine phosphatase 1 (PTPMT1)
7. PG(i-12:0/18:2(9Z,11Z)) + CDP-DG(i-13:0/a-21:0) => Cytidine monophosphate + CL(i-12:0/18:2(9Z,11Z)/i-13:0/a-21:0); catalyst: Cardiolipin synthase (CRLS1)

## Linked pathways
Glycolysis via Dihydroxyacetone phosphate

## Proteins
Phosphatidate cytidylyltransferase 2 (CDS2, O95674); Cardiolipin synthase (CRLS1, Q9UJA2); CDP-diacylglycerol--glycerol-3-phosphate 3-phosphatidyltransferase, mitochondrial (PGS1, Q32NB8); Glycerol-3-phosphate acyltransferase 1, mitochondrial (GPAM, Q9HCL2); Glycerol-3-phosphate dehydrogenase [NAD(+)], cytoplasmic (GPD1, P21695); Phosphatidylglycerophosphatase and protein-tyrosine phosphatase 1 (PTPMT1, Q8WUK0); 1-acyl-sn-glycerol-3-phosphate acyltransferase epsilon (AGPAT5, Q9NUQ2)

## Metabolites
(9Z,11Z)-Octadecadienoyl-CoA; CDP-DG(i-12:0/18:2(9Z,11Z)); CDP-DG(i-13:0/a-21:0); CL(i-12:0/18:2(9Z,11Z)/i-13:0/a-21:0); Coenzyme A; Cytidine monophosphate; Cytidine triphosphate; Dihydroxyacetone phosphate; Glycerol 3-phosphate; Hydrogen Ion; Isododecanoyl-CoA; LPA(i-12:0/0:0); NAD; NADH; PA(i-12:0/18:2(9Z,11Z)); PG(i-12:0/18:2(9Z,11Z)); PGP(i-12:0/18:2(9Z,11Z)); Phosphate; Pyrophosphate; Water

## Description
Cardiolipin (CL) is an important component of the inner mitochondrial membrane where it constitutes about 20% of the total lipid composition. It is essential for the optimal function of numerous enzymes that are involved in mitochondrial energy metabolism. (Wikipedia) Cardiolipin biosynthesis occurs mainly in the mitochondria, but there also exists an alternative synthesis route for CDP-diacylglycerol that takes place in the endoplasmic reticulum. This second route may supplement this pathway. All membrane-localized enzymes are coloured dark green in the image. First, dihydroxyacetone phosphate (or glycerone phosphate) from glycolysis is used by the cytosolic enzyme glycerol-3-phosphate dehydrogenase [NAD(+)] to synthesize sn-glycerol 3-phosphate. Second, the mitochondrial outer membrane enzyme glycerol-3-phosphate acyltransferase esterifies an acyl-group to the sn-1 position of sn-glycerol 3-phosphate to form 1-acyl-sn-glycerol 3-phosphate (lysophosphatidic acid or LPA). Third, the enzyme 1-acyl-sn-glycerol-3-phosphate acyltransferase converts LPA into phosphatidic acid (PA or 1,2-diacyl-sn-glycerol 3-phosphate) by esterifying an acyl-group to the sn-2 position of the glycerol backbone. PA is then transferred to the inner mitochondrial membrane to continue cardiolipin synthesis. Fourth, magnesium-dependent phosphatidate cytidylyltransferase catalyzes the conversion of PA into CDP-diacylglycerol. Fifth, CDP-diacylglycerol--glycerol-3-phosphate 3-phosphatidyltransferase synthesizes phosphatidylglycerophosphate (PGP). Sixth, phosphatidylglycerophosphatase and protein-tyrosine phosphatase dephosphorylates PGP to form phosphatidylglycerol (PG). Last, cardiolipin synthase catalyzes the synthesis of cardiolipin by transferring a phosphatidyl group from a second CDP-diacylglycerol to PG. It requires a divalent metal cation cofactor. Newly synthesized cardiolipins undergo remodeling, a process carried out by the enzyme tafazzin. A mutated tafazzin gene disrupts this post-synthetic remodeling and causes Barth syndrome (BTHS), an X-linked human disease (PMID: 16973164). BTHS patients seem to lack acyl specificity and consequently, many potential cardiolipin species can exist (PMID: 16226238).

## References
PMID 16678169, PMID 21173190, PMID 22409430, PMID 18238778, PMID 16460752, PMID 24549054, PMID 7772607, PMID 14702039, PMID 17974005